2014_05_23_model (marichards/methanococcus): Nitrogen metabolism
Organism: an organism or community that the file does not name
3 reactions and 5 genes.
The model file names no subsystems; reactions are grouped by the subsystem or pathway that their identifiers have in BiGG, VMH, KEGG or MetaCyc, so a group may be only a fragment of its pathway.

- 2 H + 16 H2O + 16 ATP + 8 Reducedferredoxin + N2 <=> 16 Phosphate + 16 ADP + 2 NH3 + 8 Oxidizedferredoxin + H2 in the cytosol. reduced ferredoxin:dinitrogen oxidoreductase (ATP-hydrolysing) (EC 1.18.6.1), encoded by mmp0853 or mmp0856 or mmp0857.
- 2 H + Carbamate <=> CO2 + NH3 in the cytosol. carbamate hydro-lyase (EC 3.5.1.110, 4.2.1.104), no gene assigned.
- CO2 + H2O => H + H2CO3 in the cytosol. Carbonic acid hydro-lyase (EC 4.2.1.1), encoded by mmp1299 or mmp0049.